Gut microbiome atlas model msp_0808: Reactions with no subsystem (part 2 of 2)
Organism: [Clostridium] sp. CAG:288 (metagenomic species pangenome msp_0808)
421 reactions.

204. Galactosylglycerol galactohydrolase, EC 3.2.1.23
   H2O + Galactosylglycerol -> Glycerol + Galactose  (cytosol)

205. Acyl-CoA:L-carnitine O-palmitoyltransferase, EC 2.3.1.21
   Glycerol + 3 Acyl-CoA -> 3 CoA + Triglyceride  (cytosol)

206. N-Acetylmuramoyl-Ala amidohydrolase, EC 3.5.1.28
   H2O + N-Acetylmuramoyl-Ala <-> L-Alanine + N-Acetyl-D-muramoate  (cytosol)

207. N-Acetylmuramoyl-Ala amidohydrolase, EC 3.5.1.28
   H2O + N-Acetylmuramoyl-Ala <-> L-Alanine + N-Acetylmuramate  (cytosol)

208. Trihexosylceramide N-acetylhexosaminohydrolase, EC 3.2.1.52
   H2O + Globoside -> N-Acetyl-D-chondrosamine + Trihexosylceramide  (cytosol)

209. 3-Phospho-D-erythronate hydro-lyase, EC 4.2.1.11
   3-Phospho-D-erythronate <-> H2O + Phosphoenol-4-deoxy-3-tetrulosonate  (cytosol)

210. (S)-3-Methyl-2-oxopentanoate:[dihydrolipoyllysine-residue, EC 1.2.4.4
   H+ + Lipoamide + 3MOP -> CO2 + S-(2-Methylbutanoyl)-dihydrolipoamide  (cytosol)

211. (S)-4-Amino-5-oxopentanoate:NADP+ 5-oxidoreductase, EC 1.2.1.41
   NADP + Phosphate + L-Glutamate1-semialdehyde <-> NADPH + L-Glutamyl 1-phosphate  (cytosol)

212. Glycodeoxycholate amidohydrolase, EC 3.5.1.24
   H2O + Glycodeoxycholate <-> Glycine + Deoxycholate  (cytosol)

213. Succinyl-CoA:glycine C-succinyl-transferase(decarboxylating), EC 2.3.1.37
   Glycine + Succinyl-CoA <-> CoA + 2-Amino-3-oxoadipate  (cytosol)

214. Succinyl-CoA:glycine C-succinyl-transferase(decarboxylating), EC 2.3.1.37
   H+ + 2-Amino-3-oxoadipate -> CO2 + 5-Aminolevulinate  (cytosol)

215. Taurodeoxycholate amidohydrolase, EC 3.5.1.24
   H2O + Taurodeoxycholate <-> Taurine + Deoxycholate  (cytosol)

216. 1-(1-Alkenyl)-sn-glycero-3-phosphocholine acylhydrolase, EC 3.1.1.5
   H2O + 1-Alkenylglycerophosphocholine -> H+ + Glycerophosphocholine + Alkenate  (cytosol)

217. ATP:L-methione S-adenosyltransferase, EC 2.5.1.6
   H2O + ATP + Selenomethionine <-> Phosphate + PPi + Se-Adenosylselenomethionine  (cytosol)

218. rxn03282, EC 1.1.1.1
   NAD + 5beta-Cholestane-3alpha,7alpha,26-triol <-> NADH + H+ + 3alpha,7alpha-Dihydroxy-5beta-cholestan-26-al  (cytosol)

219. Selenocystathionine Lysteine-lyase (deaminating), EC 4.4.1.1
   H2O + Selenocystathionine <-> NH3 + 2-Oxobutyrate + Selenocysteine  (cytosol)

220. Bilirubin beta-diglucuronide glucuronosohydrolase, EC 3.2.1.31
   2 H2O + 4 H+ + Bilirubin-bisglucuronoside -> 2 Glucuronate + D-Urobilinogen  (cytosol)

221. Bilirubin beta-diglucuronide glucuronosohydrolase, EC 1.-.-.-, 3.2.1.31
   2 H2O + 6 H+ + Bilirubin-bisglucuronoside + Donor <-> 2 Glucuronate + D-Urobilinogen + Oxidized donor  (cytosol)

222. Undecaprenyl-diphospho-N-acetylmuramoyl-(N-acetylglucosamine)-, EC 6.3.1.2
   ATP + NH3 + Undecaprenyl-diphospho-N-acetylmuramoyl--N-acetylglucosamine-L-ala-D-glu-meso-2-6-diaminopimeloyl-D-ala-D-ala -> ADP + Phosphate + H+ + Undecaprenyl-diphospho-N-acetylmuramoyl-(N-acetylglucosamine)-L-alanyl-D-glutaminyl-meso-2,6-diaminopimeloyl-D-alanyl-D-alanine  (cytosol)

223. Gal-beta1->3GalNAc-beta1->4Gal-beta1->4Glc-beta1->1'Cer, EC 3.2.1.23
   H2O + GA1 -> Galactose + GA2  (cytosol)

224. beta-D-Galactosyl-1,4-beta-D-glucosylceramide, EC 3.2.1.52
   H2O + GA2 -> N-Acetyl-D-chondrosamine + LacCer  (cytosol)

225. Acylneuraminyl hydrolase, EC 3.2.1.18
   H2O + GQ1 -> Neu5Ac + GT1b  (cytosol)

226. rxn03467, EC 3.2.1.18
   H2O + GT1b -> Neu5Ac + GD1b  (cytosol)

227. rxn03548, EC 1.1.1.1
   trans-3-Chloro-2-propene-1-ol -> 2 H+ + 3-Chloroallyl aldehyde  (cytosol)

228. rxn03549, EC 1.1.1.1
   cis-3-Chloro-2-propene-1-ol -> 2 H+ + 3-Chloroallyl aldehyde  (cytosol)

229. trans-hexaprenyltranstransferase, EC 2.5.1.30
   Isopentenyldiphosphate + all-trans-Hexaprenyl diphosphate -> PPi + all-trans-Heptaprenyl diphosphate  (cytosol)

230. nitric oxide, NAD(P)H2:oxygen oxidoreductase, EC 1.14.12.17
   NADH + 2 O2 + 2 NO -> NAD + H+ + 2 Nitrate  (cytosol)

231. nitric oxide, NADPH2:oxygen oxidoreductase, EC 1.14.12.17
   NADPH + 2 O2 + 2 NO -> NADP + H+ + 2 Nitrate  (cytosol)

232. CoA:NADP+ oxidoreductase, EC 1.8.1.14
   NADPH + H+ + CoA-disulfide -> NADP + 2 CoA  (cytosol)

233. di-trans,poly-cis-decaprenyl-diphosphate:isopentenyl-diphosphate, EC 2.5.1.31
   Isopentenyldiphosphate + all trans Decaprenyl diphosphate -> PPi + Bactoprenyl diphosphate  (cytosol)

234. murein polymerizing transglycosylase 2 (three linked units)
   Undecaprenyl-diphospho-N-acetylmuramoyl--N-acetylglucosamine-L-ala-D-glu-meso-2-6-diaminopimeloyl-D-ala-D-ala + two linked disacharide pentapeptide murein units (uncrosslinked, middle of chain) <-> Bactoprenyl diphosphate + three linked disacharide pentapeptide murein units (uncrosslinked, middle of chain)  (cytosol)

235. murein crosslinking transpeptidase 1A:(A2pm->D-ala) (periplasm)
   three linked disacharide pentapeptide murein units (uncrosslinked, middle of chain) <-> 2 D-Alanine + three disacharide linked murein units (pentapeptide crosslinked tetrapeptide (A2pm->D-ala) tetrapeptide corsslinked tetrapeptide (A2pm->D-ala)) (middle of chain)  (cytosol)

236. murein D,D-carboxypeptidase (murein5px4p) (periplasm), EC 3.4.16.4
   H2O + two disacharide linked murein units, pentapeptide crosslinked tetrapeptide (A2pm->D-ala) (middle of chain) <-> D-Alanine + two disacharide linked murein units, tetrapeptide corsslinked tetrapeptide (A2pm->D-ala) (middle of chain)  (cytosol)

237. murein D,D-carboxypeptidase (murein5px4px4p) (periplasm), EC 3.4.16.4
   H2O + three disacharide linked murein units (pentapeptide crosslinked tetrapeptide (A2pm->D-ala) tetrapeptide corsslinked tetrapeptide (A2pm->D-ala)) (middle of chain) <-> D-Alanine + three disacharide linked murein units (tetrapeptide crosslinked tetrapeptide (A2pm->D-ala) & tetrapeptide corsslinked tetrapeptide (A2pm->D-ala)) (middle of chain)  (cytosol)

238. murein D,D-carboxypeptidase (murein5p5p) (periplasm), EC 3.4.16.4
   H2O + two linked disacharide pentapeptide murein units (uncrosslinked, middle of chain) <-> D-Alanine + two linked disacharide pentapeptide and tetrapeptide murein units (uncrosslinked, middle of chain)  (cytosol)

239. murein D,D-carboxypeptidase (murein5p4p) (periplasm), EC 3.4.16.4
   H2O + two linked disacharide pentapeptide and tetrapeptide murein units (uncrosslinked, middle of chain) <-> D-Alanine + two linked disacharide tetrapeptide murein units (uncrosslinked, middle of chain)  (cytosol)

240. murein D,D-carboxypeptidase (murein5p3p) (periplasm), EC 3.4.16.4
   H2O + two linked disacharide pentapeptide and tripeptide murein units (uncrosslinked, middle of chain) <-> D-Alanine + two linked disacharide tetrapeptide and tripeptide murein units (uncrosslinked, middle of chain)  (cytosol)

241. murein L,D-carboxypeptidase (murein4p3p) (periplasm), EC 3.4.17.13
   H2O + two linked disacharide tetrapeptide and tripeptide murein units (uncrosslinked, middle of chain) <-> D-Alanine + two linked disacharide tripeptide murein units (uncrosslinked, middle of chain)  (cytosol)

242. murein D,D-endopeptidase (murein5px4p) (periplasm)
   H2O + two disacharide linked murein units, pentapeptide crosslinked tetrapeptide (A2pm->D-ala) (middle of chain) <-> two linked disacharide pentapeptide and tetrapeptide murein units (uncrosslinked, middle of chain)  (cytosol)

243. 5'-ribonucleotide phosphohydrolase, EC 3.1.3.5
   H2O + 5'-Ribonucleotide -> Phosphate + H+ + Ribonucleoside  (cytosol)

244. FACOAL140(ISO), EC 6.2.1.3
   ATP + CoA + H+ + fa1 -> PPi + AMP + fa1coa  (cytosol)

245. FACOAL150(anteiso), EC 6.2.1.3
   ATP + CoA + H+ + fa4 -> PPi + AMP + fa4coa  (cytosol)

246. FACOAL150(ISO), EC 6.2.1.3
   ATP + CoA + H+ + fa3 -> PPi + AMP + fa3coa  (cytosol)

247. FACOAL160(ISO), EC 6.2.1.3
   ATP + CoA + H+ + fa6 -> PPi + AMP + fa6coa  (cytosol)

248. FACOAL170(anteiso), EC 6.2.1.3
   ATP + CoA + H+ + fa12 -> PPi + AMP + fa12coa  (cytosol)

249. FACOAL170(ISO), EC 6.2.1.3
   ATP + CoA + H+ + fa11 -> PPi + AMP + fa11coa  (cytosol)

250. cysteine synthase (Thiosulfate), EC 4.2.99.8, 2.5.1.47, 2.5.1.49
   H2S2O3 + O-Acetyl-L-serine + trdrd -> Acetate + Sulfite + L-Cysteine + trdox  (cytosol)

251. Chloride:hydrogen-peroxide oxidoreductase, EC 1.11.1.10
   H2O2 + 2 Cl- + 2 RH <-> 2 H2O + 2 RCl  (cytosol)

252. chloride:hydrogen-peroxide oxidoreductase, EC 1.11.1.10
   H2O2 + Cl- + RH <-> 2 H2O + RCl  (cytosol)

253. Secondary_alcohol:NAD+ oxidoreductase, EC 1.1.1.1
   NADH + H+ + Ketone -> NAD + Secondary alcohol  (cytosol)

254. primary_alcohol:NADP+ oxidoreductase, EC 1.1.1.2, 1.1.1.71
   NADPH + H+ + RCHO -> NADP + 1-Alcohol  (cytosol)

255. Orthophosphoric-monoester phosphohydrolase (alkaline optimum), EC 3.1.3.1, 3.1.3.2
   H2O + Phosphate monoester -> Phosphate + Alcohol + H+  (cytosol)

256. 2-Lysophosphatidylcholine acylhydrolase, EC 3.1.1.5
   2 H2O + Lecithin -> 2 Carboxylic acid + 2 H+ + Glycerophosphocholine  (cytosol)

257. 4-methyl-2-oxopentanoate:[dihydrolipoyllysine-residue, EC 1.2.4.4
   H+ + 4MOP + Lipoamide -> CO2 + S-(3-Methylbutanoyl)-dihydrolipoamide-E  (cytosol)

258. NADH:ubiquinone oxidoreductase, EC 1.6.5.3
   NADH + H+ + Q -> NAD + QH2  (cytosol)

259. Protein-tyrosine-phosphate phosphohydrolase, EC 3.1.3.48
   H2O + Protein tyrosine phosphate -> Phosphate + H+ + Protein tyrosine  (cytosol)

260. rxn06285, EC 2.1.1.72
   S-Adenosyl-L-methionine + DNA adenine -> S-Adenosyl-homocysteine + H+ + DNA 6-methylaminopurine  (cytosol)

261. tRNA-uridine uracilmutase, EC 5.4.99.12
   tRNA uridine -> tRNA pseudouridine  (cytosol)

262. alpha-L-fucoside fucohydrolase, EC 3.2.1.51
   H2O + alpha-L-Fucoside -> Alcohol + L-Fucose  (cytosol)

263. S-Adenosyl-L-methionine:unsaturated-phospholipid methyltransferase, EC 2.1.1.79
   S-Adenosyl-L-methionine + Phospholipid olefinic fatty acid -> S-Adenosyl-homocysteine + H+ + Phospholipid cyclopropane fatty acid  (cytosol)

264. ADP-D-ribosyl-[dinitrogen reductase] ADPribosylhydrolase, EC 3.2.2.24
   H2O + ADP-D-ribosyl-[dinitrogen reductase] <-> ADP-D-ribose + [Dinitrogen reductase]  (cytosol)

265. rxn06394, EC 3.2.1.18
   H2O + GM3 -> Neu5Ac + LacCer  (cytosol)

266. tRNA-guanine:queuine tRNA-ribosyltransferase, EC 2.4.2.29
   Base Q + tRNA guanine -> H+ + Guanine + tRNA queuine  (cytosol)

267. NADH:protein-disulfide oxidoreductase, EC 1.8.1.8
   NAD + Protein dithiol -> NADH + H+ + Protein disulfide  (cytosol)

268. NADPH:protein-disulfide oxidoreductase, EC 1.8.1.8
   NADP + Protein dithiol <-> NADPH + H+ + Protein disulfide  (cytosol)

269. S-(2-Hydroxyacyl)glutathione hydrolase, EC 3.1.2.6
   H2O + S-(2-Hydroxyacyl)glutathione -> GSH + 2-Hydroxy carboxylate  (cytosol)

270. arsenate reductase, EC 1.20.4.1
   2 GSH + 2 H+ + Arsenate <-> H2O + Oxidized glutathione + Arsenite  (cytosol)

271. (S)-3-Methyl-2-oxopentanoate:[dihydrolipoyllysine-residue, EC 1.2.4.4
   H+ + Lipoamide + 3MOP -> CO2 + S-(2-Methylbutanoyl)-dihydrolipoamide-E  (cytosol)

272. Aminoacyl-tRNA aminoacylhydrolase, EC 3.1.1.29
   H2O + N-Substituted aminoacyl-tRNA -> H+ + tRNA + N-Substituted amino acid  (cytosol)

273. 2'-Deoxyribonucleoside triphosphate:oxydized-thioredoxin, EC 1.17.4.2
   Ribonucleoside triphosphate + trdrd -> H2O + 2'-Deoxyribonucleoside triphosphate + trdox  (cytosol)

274. Biotin:apo-[acetyl-CoA:carbondioxide ligase (ADP-forming)] ligase, EC 6.3.4.15
   ATP + H+ + BIOT + Apo-[acetyl-CoA carboxylase] -> PPi + AMP + Holo-[acetyl-CoA carboxylase]  (cytosol)

275. rxn06760, EC 3.2.1.18
   H2O + GD1a -> Neu5Ac + GM1  (cytosol)

276. D-Galactosyl-N-acetyl-D-galactosaminyl-(N-acetylneuraminyl)-D-, EC 3.2.1.23
   H2O + GM1 -> Galactose + GM2  (cytosol)

277. rxn06752, EC 3.2.1.18
   H2O + GM2 -> Neu5Ac + GA2  (cytosol)

278. Formate acetyltransferase-glycine, EC 1.97.1.4
   S-Adenosyl-L-methionine + Dihydroflavodoxin + [Formate C-acetyltransferase]-glycine <-> L-Methionine + 5'-Deoxyadenosine + Flavodoxin semiquinone + [Formate C-acetyltransferase]-glycin-2-yl radical  (cytosol)

279. Cyanoglycoside glucohydrolase, EC 3.2.1.21
   H2O + Cyanoglycoside -> D-Glucose + Cyanohydrin  (cytosol)

280. UDP-glucose:1,2-diacyl-3-O-(alpha-D-glucopyranosyl)-sn-glycerol, EC 2.4.1.208
   UDP-glucose + 1,2-Diacyl-3-O-(alpha-D-glucopyranosyl)-sn-glycerol <-> UDP + Glcalpha1->2Glcalpha1->3acyl2Gro  (cytosol)

281. rxn06889, EC 1.1.1.1
   cis-3-Chloro-2-propene-1-ol -> 2 H+ + cis-3-Chloroallyl aldehyde  (cytosol)

282. Formyl-L-methionyl peptide amidohydrolase, EC 3.5.1.88
   H2O + Formyl-L-methionyl peptide <-> Formate + H+ + Methionyl peptide  (cytosol)

283. rubredoxin:superoxide oxidoreductase, EC 1.15.1.2
   2 H+ + O2- + Reduced rubredoxin <-> H2O2 + Oxidized rubredoxin  (cytosol)

284. rxn07056, EC 3.5.1.1, 3.5.1.2, 3.5.1.3, 3.5.1.4, 3.5.1.5, 3.5.1.6, 3.5.1.12, 3.5.1.19, 3.5.1.20, 3.5.1.29, 3.5.1.30, 3.5.1.35, 3.5.1.38, 3.5.1.42, 3.5.1.43, 3.5.1.44
   H2O + Amide -> NH3 + Carboxylic acid  (cytosol)

285. rxn07846, EC 4.6.1.-
   2 GTP <-> 2 PPi + cdiGMP  (cytosol)

286. 3-oxoacyl-[acyl-carrier-protein] reductase (n-C12:1), EC 1.1.1.100
   NADPH + H+ + 3-oxo-cis-dodec-5-enoyl-[acyl-carrier protein] -> NADP + (R)-3-hydroxy-cis-dodec-5-enoyl-[acyl-carrier protein]  (cytosol)

287. 3-oxoacyl-[acyl-carrier-protein] reductase (n-C14:1), EC 1.1.1.100
   NADPH + H+ + 3-oxo-cis-myristol-7-eoyl-[acyl-carrier protein] -> NADP + (R)-3-hydroxy-cis-myristol-7-eoyl-[acyl-carrier protein]  (cytosol)

288. 3-oxoacyl-[acyl-carrier-protein] reductase (n-C16:1), EC 1.1.1.100
   NADPH + H+ + 3-oxo-cis-palm-9-eoyl-[acyl-carrier protein] -> NADP + (R)-3-hydroxy-cis-palm-9-eoyl-[acyl-carrier protein]  (cytosol)

289. 3-oxoacyl-[acyl-carrier-protein] reductase (n-C18:0), EC 1.1.1.100
   NADPH + H+ + 3-Oxooctadecanoyl-[acyl-carrier protein] -> NADP + R-3-Hydroxyoctadecanoyl-acyl-carrierprotein-  (cytosol)

290. 3-oxoacyl-[acyl-carrier-protein] reductase (n-C18:1), EC 1.1.1.100
   NADPH + H+ + 3-oxo-cis-vacc-11-enoyl-[acyl-carrier protein] -> NADP + (R)-3-hydroxy-cis-vacc-11-enoyl-[acyl-carrier protein]  (cytosol)

291. 3-oxoacyl-[acyl-carrier-protein] reductase (n-C4:0), EC 1.1.1.100
   NADPH + H+ + Acetoacetyl-ACP -> NADP + (R)-3-Hydroxyacyl-[acyl-carrier protein]  (cytosol)

292. Arbutin 6-phosphate glucohydrolase, EC 3.2.1.86
   H2O + Arbutin-6P -> D-glucose-6-phosphate + Quinol  (cytosol)

293. 4-amino-2-methyl-5-phosphomethylpyrimidine synthetase
   H2O + NAD + AIR -> NADH + 2 Formate + 4 H+ + 4-Amino-5-phosphomethyl-2-methylpyrimidine  (cytosol)

294. diacylglycerol kinase (n-C12:0), EC 2.7.1.107
   ATP + 1,2-Diacyl-sn-glycerol didodecanoyl -> ADP + 1,2-didodecanoyl-sn-glycerol 3-phosphate  (cytosol)

295. diacylglycerol kinase (n-C14:0), EC 2.7.1.107
   ATP + 1,2-Diacyl-sn-glycerol ditetradecanoyl -> ADP + 1,2-ditetradecanoyl-sn-glycerol 3-phosphate  (cytosol)

296. diacylglycerol kinase (n-C14:1), EC 2.7.1.107
   ATP + 1,2-Diacyl-sn-glycerol ditetradec-7-enoyl -> ADP + 1,2-ditetradec-7-enoyl-sn-glycerol 3-phosphate  (cytosol)

297. diacylglycerol kinase (n-C16:0), EC 2.7.1.107
   ATP + 1,2-Diacyl-sn-glycerol dihexadecanoyl -> ADP + 1,2-dihexadecanoyl-sn-glycerol 3-phosphate  (cytosol)

298. diacylglycerol kinase (n-C16:1), EC 2.7.1.107
   ATP + 1,2-Diacyl-sn-glycerol dihexadec-9-enoyl -> ADP + 1,2-dihexadec-9-enoyl-sn-glycerol 3-phosphate  (cytosol)

299. diacylglycerol kinase (n-C18:0), EC 2.7.1.107
   ATP + 1,2-Diacyl-sn-glycerol dioctadecanoyl -> ADP + 1,2-dioctadecanoyl-sn-glycerol 3-phosphate  (cytosol)

300. diacylglycerol kinase (n-C18:1), EC 2.7.1.107
   ATP + 1,2-Diacyl-sn-glycerol dioctadec-11-enoyl -> ADP + 1,2-dioctadec-11-enoyl-sn-glycerol 3-phosphate  (cytosol)

301. fatty-acid-CoA ligase (decanoate transport via vectoral Co-A coupling), EC 6.2.1.3
   ATP + CoA + H+ + Decanoate -> PPi + AMP + Decanoyl-CoA  (cytosol)

302. fatty-acid-CoA ligase (hexanoate transport via vectoral Co-A coupling), EC 6.2.1.3
   ATP + CoA + H+ + Hexanoate -> PPi + AMP + Hexanoyl-CoA  (cytosol)

303. fatty-acid-CoA ligase (octanoate transport via vectoral Co-A coupling), EC 6.2.1.3
   ATP + CoA + H+ + octanoate -> PPi + AMP + Octanoyl-CoA  (cytosol)

304. Glycerophosphodiester phosphodiesterase (Glycerophosphoserine), EC 3.1.4.46
   H2O + Glycerophosphoserine -> L-Serine + Glycerol-3-phosphate  (cytosol)

305. Lysophospholipase L1 (2-acylglycerophosphoethanolamine, n-C12:0) (periplasm), EC 3.1.1.5
   H2O + 1-Acyl-sn-glycero-3-phosphoethanolamine dodecanoyl -> H+ + Glycerophosphoethanolamine + ddca  (cytosol)

306. Lysophospholipase L1 (2-acylglycerophosphoethanolamine, n-C14:0) (periplasm), EC 3.1.1.5
   H2O + 1-Acyl-sn-glycero-3-phosphoethanolamine tetradecanoyl -> H+ + Glycerophosphoethanolamine + Myristic acid  (cytosol)

307. Lysophospholipase L1 (2-acylglycerophosphoethanolamine, n-C14:1) (periplasm), EC 3.1.1.5
   H2O + 1-Acyl-sn-glycero-3-phosphoethanolamine tetradec-7-enoyl -> H+ + Glycerophosphoethanolamine + tetradecenoate  (cytosol)

308. Lysophospholipase L1 (2-acylglycerophosphoethanolamine, n-C16:0) (periplasm), EC 3.1.1.5
   H2O + 1-Acyl-sn-glycero-3-phosphoethanolamine hexadecanoyl -> H+ + Palmitate + Glycerophosphoethanolamine  (cytosol)

309. Lysophospholipase L1 (2-acylglycerophosphoethanolamine, n-C16:1) (periplasm), EC 3.1.1.5
   H2O + 1-Acyl-sn-glycero-3-phosphoethanolamine hexadec-9-enoyl -> H+ + Glycerophosphoethanolamine + hexadecenoate  (cytosol)

310. Lysophospholipase L1 (2-acylglycerophosphoethanolamine, n-C18:0) (periplasm), EC 3.1.1.5
   H2O + H+ + L-2-Lysophosphatidylethanolamine -> Glycerophosphoethanolamine + ocdca  (cytosol)

311. Lysophospholipase L1 (2-acylglycerophosphoethanolamine, n-C18:1) (periplasm), EC 3.1.1.5
   H2O + L-2-Lysophosphatidylethanolamine -> H+ + Glycerophosphoethanolamine + octadecenoate  (cytosol)

312. Lysophospholipase L1 (2-acylglycerophosphoglycerol, n-C12:0) (periplasm), EC 3.1.1.5
   H2O + 1-Acyl-sn-glycero-3-phosphoglycerol dodecanoyl -> H+ + ddca + Glycerophosphoglycerol  (cytosol)

313. Glycerophosphodiester phosphodiesterase (Glycerophosphoglycerol), EC 3.1.4.46
   H2O + Glycerophosphoglycerol -> Glycerol-3-phosphate + Glycerol  (cytosol)

314. Lysophospholipase L1 (2-acylglycerophosphoglycerol, n-C14:0) (periplasm), EC 3.1.1.5
   H2O + 1-Acyl-sn-glycero-3-phosphoglycerol tetradecanoyl -> H+ + Glycerophosphoglycerol + Myristic acid  (cytosol)

315. Lysophospholipase L1 (2-acylglycerophosphoglycerol, n-C14:1) (periplasm), EC 3.1.1.5
   H2O + 1-Acyl-sn-glycero-3-phosphoglycerol tetradec-7-enoyl -> H+ + Glycerophosphoglycerol + tetradecenoate  (cytosol)

316. Lysophospholipase L1 (2-acylglycerophosphoglycerol, n-C16:0) (periplasm), EC 3.1.1.5
   H2O + 1-Acyl-sn-glycero-3-phosphoglycerol hexadecanoyl -> H+ + Palmitate + Glycerophosphoglycerol  (cytosol)

317. Lysophospholipase L1 (2-acylglycerophosphoglycerol, n-C16:1) (periplasm), EC 3.1.1.5
   H2O + 1-Acyl-sn-glycero-3-phosphoglycerol hexadec-9-enoyl -> H+ + Glycerophosphoglycerol + hexadecenoate  (cytosol)

318. Lysophospholipase L1 (2-acylglycerophosphoglycerol, n-C18:0) (periplasm), EC 3.1.1.5
   H2O + 1-Acyl-sn-glycero-3-phosphoglycerol octadecanoyl -> H+ + ocdca + Glycerophosphoglycerol  (cytosol)

319. Lysophospholipase L1 (2-acylglycerophosphoglycerol, n-C18:1) (periplasm), EC 3.1.1.5
   H2O + 1-Acyl-sn-glycero-3-phosphoglycerol octadec-11-enoyl -> H+ + Glycerophosphoglycerol + octadecenoate  (cytosol)

320. Lysophospholipase L2 (2-acylglycerophosphotidate, n-C12:0), EC 3.1.1.5
   H2O + 2-dodecanoyl-sn-glycerol 3-phosphate -> H+ + Glycerol-3-phosphate + ddca  (cytosol)

321. Lysophospholipase L2 (2-acylglycerophosphotidate, n-C14:0), EC 3.1.1.5
   H2O + 2-tetradecanoyl-sn-glycerol 3-phosphate -> H+ + Glycerol-3-phosphate + Myristic acid  (cytosol)

322. Lysophospholipase L2 (2-acylglycerophosphotidate, n-C14:1), EC 3.1.1.5
   H2O + 2-tetradec-7-enoyl-sn-glycerol 3-phosphate -> H+ + Glycerol-3-phosphate + tetradecenoate  (cytosol)

323. Lysophospholipase L2 (2-acylglycerophosphotidate, n-C16:0), EC 3.1.1.5
   H2O + 2-hexadecanoyl-sn-glycerol 3-phosphate -> H+ + Glycerol-3-phosphate + Palmitate  (cytosol)

324. Lysophospholipase L2 (2-acylglycerophosphotidate, n-C16:1), EC 3.1.1.5
   H2O + 2-hexadec-9-enoyl-sn-glycerol 3-phosphate -> H+ + Glycerol-3-phosphate + hexadecenoate  (cytosol)

325. Lysophospholipase L2 (2-acylglycerophosphotidate, n-C18:0), EC 3.1.1.5
   H2O + 2-octadecanoyl-sn-glycerol 3-phosphate -> H+ + Glycerol-3-phosphate + ocdca  (cytosol)

326. Lysophospholipase L2 (2-acylglycerophosphotidate, n-C18:1), EC 3.1.1.5
   H2O + 2-octadec-11-enoyl-sn-glycerol 3-phosphate -> H+ + Glycerol-3-phosphate + octadecenoate  (cytosol)

327. Lysophospholipase L2 (2-acylglycerophosphoethanolamine, n-C12:0), EC 3.1.1.5
   H2O + 2-Acyl-sn-glycero-3-phosphoethanolamine dodecanoyl -> H+ + Glycerophosphoethanolamine + ddca  (cytosol)

328. Lysophospholipase L2 (2-acylglycerophosphoethanolamine, n-C14:0), EC 3.1.1.5
   H2O + 2-Acyl-sn-glycero-3-phosphoethanolamine tetradecanoyl -> H+ + Glycerophosphoethanolamine + Myristic acid  (cytosol)

329. Lysophospholipase L2 (2-acylglycerophosphoethanolamine, n-C14:1), EC 3.1.1.5
   H2O + 2-Acyl-sn-glycero-3-phosphoethanolamine tetradec-7-enoyl -> H+ + Glycerophosphoethanolamine + tetradecenoate  (cytosol)

330. Lysophospholipase L2 (2-acylglycerophosphoethanolamine, n-C16:0), EC 3.1.1.5
   H2O + 2-Acyl-sn-glycero-3-phosphoethanolamine (n-C16:0) -> H+ + Palmitate + Glycerophosphoethanolamine  (cytosol)

331. Lysophospholipase L2 (2-acylglycerophosphoethanolamine, n-C16:1), EC 3.1.1.5
   H2O + 2-Acyl-sn-glycero-3-phosphoethanolamine hexadec-9-enoyl -> H+ + Glycerophosphoethanolamine + hexadecenoate  (cytosol)

332. Lysophospholipase L2 (2-acylglycerophosphoethanolamine, n-C18:0), EC 3.1.1.5
   H2O + 2-Acyl-sn-glycero-3-phosphoethanolamine (n-C18:0) -> H+ + Glycerophosphoethanolamine + ocdca  (cytosol)

333. Lysophospholipase L2 (2-acylglycerophosphoethanolamine, n-C18:1), EC 3.1.1.5
   H2O + 2-Acyl-sn-glycero-3-phosphoethanolamine octadec-11-enoyl -> H+ + Glycerophosphoethanolamine + octadecenoate  (cytosol)

334. Lysophospholipase L2 (2-acylglycerophosphoglycerol, n-C12:0), EC 3.1.1.5
   H2O + 2-Acyl-sn-glycero-3-phosphoglycerol dodecanoyl -> H+ + ddca + Glycerophosphoglycerol  (cytosol)

335. Lysophospholipase L2 (2-acylglycerophosphoglycerol, n-C14:0), EC 3.1.1.5
   H2O + 2-Acyl-sn-glycero-3-phosphoglycerol tetradecanoyl -> H+ + Glycerophosphoglycerol + Myristic acid  (cytosol)

336. Lysophospholipase L2 (2-acylglycerophosphoglycerol, n-C14:1), EC 3.1.1.5
   H2O + 2-Acyl-sn-glycero-3-phosphoglycerol tetradec-7-enoyl -> H+ + Glycerophosphoglycerol + tetradecenoate  (cytosol)

337. Lysophospholipase L2 (2-acylglycerophosphoglycerol, n-C16:0), EC 3.1.1.5
   H2O + 2-Acyl-sn-glycero-3-phosphoglycerol hexadecanoyl -> H+ + Palmitate + Glycerophosphoglycerol  (cytosol)

338. Lysophospholipase L2 (2-acylglycerophosphoglycerol, n-C16:1), EC 3.1.1.5
   H2O + 2-Acyl-sn-glycero-3-phosphoglycerol hexadec-9-enoyl -> H+ + Glycerophosphoglycerol + hexadecenoate  (cytosol)

339. Lysophospholipase L2 (2-acylglycerophosphoglycerol, n-C18:0), EC 3.1.1.5
   H2O + 2-Acyl-sn-glycero-3-phosphoglycerol octadecanoyl -> H+ + ocdca + Glycerophosphoglycerol  (cytosol)

340. Lysophospholipase L2 (2-acylglycerophosphoglycerol, n-C18:1), EC 3.1.1.5
   H2O + 2-Acyl-sn-glycero-3-phosphoglycerol octadec-11-enoyl -> H+ + Glycerophosphoglycerol + octadecenoate  (cytosol)

341. Lysyl-tRNA synthetase, EC 6.1.1.6
   ATP + L-Lysine + H+ + tRNA(Lys) -> PPi + AMP + L-Lysine-tRNA (Lys)  (cytosol)

342. murein L,D-carboxypeptidase (murein5px4p) (periplasm), EC 3.4.17.13
   H2O + two disacharide linked murein units, pentapeptide crosslinked tetrapeptide (A2pm->D-ala) (middle of chain) <-> Ala-Ala + two disacharide linked murein units, tripeptide crosslinked tetrapeptide (A2pm->D-ala) (middle of chain)  (cytosol)

343. murein L,D-carboxypeptidase (murein5p5p) (periplasm), EC 3.4.17.13
   H2O + two linked disacharide pentapeptide murein units (uncrosslinked, middle of chain) <-> Ala-Ala + two linked disacharide pentapeptide and tripeptide murein units (uncrosslinked, middle of chain)  (cytosol)

344. 5'-nucleotidase (dIMP), EC 3.1.3.5
   H2O + dIMP -> Phosphate + H+ + Deoxyinosine  (cytosol)

345. Nucleoside triphosphate tripolyhydrolase, EC 3.1.5.1
   H2O + GTP -> H+ + Guanosine + Triphosphate  (cytosol)

346. UDP-N-acetyl-D-glucosamine pyrophosphohydrolase (periplasm), EC 3.6.1.45
   H2O + UDP-N-acetylglucosamine -> UMP + N-Acetyl-D-glucosamine1-phosphate  (cytosol)

347. N-acetyl-D-glucosamine 1-phosphatase (periplasm), EC 3.1.3.10
   H2O + N-Acetyl-D-glucosamine1-phosphate -> Phosphate + H+ + N-Acetyl-D-glucosamine  (cytosol)

348. UDPgalactose pyrophosphohydrolase, EC 3.6.1.45
   H2O + UDP-galactose -> UMP + D-Galactose 1-phosphate  (cytosol)

349. D-galactose 1-phosphatase, EC 3.1.3.10
   H2O + D-Galactose 1-phosphate -> Phosphate + H+ + Galactose  (cytosol)

350. UDP-D-glucuronate pyrophosphohydrolase (periplasm), EC 3.6.1.45
   H2O + UDPglucuronate -> UMP + D-Glucuronate 1-phosphate  (cytosol)

351. 1,4-alpha-glucan branching enzyme, EC 2.4.1.18
   Amylose <-> Glycogen  (cytosol)

352. cpd00155 phosphorylase, EC 2.4.1.1
   Phosphate + H+ + Glycogen <-> Glucose-1-phosphate + glycogen(n-1)  (cytosol)

353. glycogen phosphorylase, EC 2.4.1.1
   Phosphate + H+ + branching glycogen <-> Glucose-1-phosphate + glycogen(n-1)branch  (cytosol)

354. glycogen synthase (ADPGlc), EC 2.4.1.21
   ADPglucose + glycogen(n-1) <-> ADP + Glycogen  (cytosol)

355. 1,4-alpha-glucan branching enzyme (glycogen -> bglycogen), EC 2.4.1.18
   Glycogen <-> branching glycogen  (cytosol)

356. glutamate-5-semialdehyde dehydrogenase, EC 1.2.1.41
   NADH + L-Glutamyl 5-phosphate <-> NAD + Phosphate + L-Glutamate5-semialdehyde  (cytosol)

357. fatty-acid--CoA ligase (n-C26:0), peroxisomal, EC 6.2.1.3
   ATP + CoA + H+ + hexacosanoate -> PPi + AMP + Hexacosanoyl-CoA  (cytosol)

358. fatty-acid--CoA ligase (n-C24:0), peroxisomal, EC 6.2.1.3
   ATP + CoA + H+ + tetracosanoate -> PPi + AMP + Lignoceroyl-CoA  (cytosol)

359. fatty-acyl-ACP hydrolase, EC 3.1.2.14
   H2O + Octadecynoyl-ACP -> H+ + ACP + octadecynoate  (cytosol)

360. fatty-acid--CoA ligase (octadecynoate), EC 6.2.1.3
   ATP + CoA + H+ + octadecynoate -> PPi + AMP + Octadecynoyl-CoA  (cytosol)

361. NADH dehydrogenase, mitochondrial, EC 1.6.99.3
   NADH + H+ + Ubiquinone-6 -> NAD + Ubiquinol-6  (cytosol)

362. cytosine 5-methyltransferase, EC 2.1.1.37
   S-Adenosyl-L-methionine + Cytosine -> S-Adenosyl-homocysteine + H+ + 5-Methylcytosine  (cytosol)

363. alpha-amylase, EC 3.2.1.1
   Starch <-> Dextrin  (cytosol)

364. alpha-N-arabinofuranosidase, EC 3.2.1.55
   2 H2O + Arabinan <-> 3 L-Arabinose  (cytosol)

365. Salicin 6-phosphate glucohydrolase, EC 3.2.1.86
   H2O + Salicin-6P -> D-glucose-6-phosphate + Saligenin  (cytosol)

366. xylan 1,4-beta-xylosidase, EC 3.2.1.37
   H2O + 1,4-beta-D-Xylan <-> Xylose  (cytosol)

367. fatty-acid--CoA ligase (Iso-C16:1), EC 6.2.1.3
   ATP + CoA + Fatty acid (Iso-C16:1) -> PPi + AMP + Iso-C16:1 CoA  (cytosol)

368. fatty-acid--CoA ligase (anteiso-C17:1), EC 6.2.1.3
   ATP + CoA + Fatty acid (Anteiso-C17:1) -> PPi + AMP + Anteiso-C17:1 CoA  (cytosol)

369. fatty-acid--CoA ligase (Iso-C17:1), EC 6.2.1.3
   ATP + CoA + Fatty acid (Iso-C17:1) -> PPi + AMP + Iso-C17:1 CoA  (cytosol)

370. dCMP deaminase (CMP), EC 3.5.4.12
   H2O + CMP + H+ -> NH3 + UMP  (cytosol)

371. NAD kinase (GTP), EC 2.7.1.23
   NAD + GTP -> NADP + GDP  (cytosol)

372. NAD kinase (dGTP), EC 2.7.1.23
   NAD + dGTP -> NADP + dGDP  (cytosol)

373. NAD kinase (dTTP), EC 2.7.1.23
   NAD + TTP -> NADP + dTDP  (cytosol)

374. choline dehydrogenase (FAD-dependent), EC 1.1.99.1
   FAD + Choline <-> Betaine aldehyde + FADH2  (cytosol)

375. Choline:(acceptor) 1-oxidoreductase, EC 1.1.99.1
   H2O + FAD + Betaine aldehyde -> H+ + BET + FADH2  (cytosol)

376. Choline 1-oxidoreductase, EC 1.1.99.1
   H2O + Pyrroloquinoline-quinone + Betaine aldehyde -> H+ + BET + PQQH2  (cytosol)

377. CDP-glycerol:poly(glycerophosphate) glycerophosphotransferase, EC 2.7.8.12
   45 CDPglycerol + N-Acetyl-beta-D-mannosaminyl-1,4-N-acetyl-D- glucosaminyldiphosphoundecaprenol -> 45 CMP + Prenol-45n teichoic acid  (cytosol)

378. isoheptadecanoyl-Diacylglycerol kinase, EC 2.7.1.107
   ATP + 1,2-Diisoheptadecanoyl-sn-glycerol -> ADP + 1,2-diisoheptadecanoyl-sn-glycerol 3-phosphate  (cytosol)

379. anteisoheptadecanoyl-Diacylglycerol kinase, EC 2.7.1.107
   ATP + 1,2-Dianteisoheptadecanoyl-sn-glycerol -> ADP + 1,2-dianteisoheptadecanoyl-sn-glycerol 3-phosphate  (cytosol)

380. isotetradecanoyl-Diacylglycerol kinase, EC 2.7.1.107
   ATP + 1,2-Diisotetradecanoyl-sn-glycerol -> ADP + 1,2-diisotetradecanoyl-sn-glycerol 3-phosphate  (cytosol)

381. isopentadecanoyl-Diacylglycerol kinase, EC 2.7.1.107
   ATP + 1,2-Diisopentadecanoyl-sn-glycerol -> ADP + 1,2-diisopentadecanoyl-sn-glycerol 3-phosphate  (cytosol)

382. anteisopentadecanoyl-Diacylglycerol kinase, EC 2.7.1.107
   ATP + 1,2-Dianteisopentadecanoyl-sn-glycerol -> ADP + 1,2-dianteisopentadecanoyl-sn-glycerol 3-phosphate  (cytosol)

383. isohexadecanoyl-Diacylglycerol kinase, EC 2.7.1.107
   ATP + 1,2-Diisohexadecanoyl-sn-glycerol -> ADP + 1,2-diisohexadecanoyl-sn-glycerol 3-phosphate  (cytosol)

384. palmitoyl-lipoteichoic acid synthesis (n=24), linked, unsubstituted, EC 2.7.8.12
   24 CDPglycerol + Diglucosyl-1,2 dipalmitoylglycerol -> 24 CMP + Palmitoyllipoteichoic acid (n=24), linked, unsubstituted  (cytosol)

385. myristoyl-lipoteichoic acid synthesis (n=24), linked, unsubstituted, EC 2.7.8.12
   24 CDPglycerol + Diglucosyl-1,2 dimyristoylglycerol -> 24 CMP + Myristoyllipoteichoic acid (n=24), linked, unsubstituted  (cytosol)

386. stearoyl-lipoteichoic acid synthesis (n=24), linked, unsubstituted, EC 2.7.8.12
   24 CDPglycerol + Diglucosyl-1,2 distearoylglycerol -> 24 CMP + Stearoyllipoteichoic acid (n=24), linked, unsubstituted  (cytosol)

387. isoheptadecanoyl-lipoteichoic acid synthesis (n=24), linked, unsubstituted, EC 2.7.8.12
   24 CDPglycerol + Diglucosyl-1,2 diisoheptadecanoylglycerol -> 24 CMP + Isoheptadecanoyllipoteichoic acid (n=24), linked, unsubstituted  (cytosol)

388. anteisoheptadecanoyl-lipoteichoic acid synthesis (n=24), linked, unsubstituted, EC 2.7.8.12
   24 CDPglycerol + Diglucosyl-1,2 dianteisoheptadecanoylglycerol -> 24 CMP + Anteisoheptadecanoyllipoteichoic acid (n=24), linked, unsubstituted  (cytosol)

389. isotetradecanoyl-lipoteichoic acid synthesis (n=24), linked, unsubstituted, EC 2.7.8.12
   24 CDPglycerol + Diglucosyl-1,2 diisotetradecanoylglycerol -> 24 CMP + Isotetradecanoyllipoteichoic acid (n=24), linked, unsubstituted  (cytosol)

390. isopentadecanoyl-lipoteichoic acid synthesis (n=24), linked, unsubstituted, EC 2.7.8.12
   24 CDPglycerol + Diglucosyl-1,2 diisopentadecanoylglycerol -> 24 CMP + Isopentadecanoyllipoteichoic acid (n=24), linked, unsubstituted  (cytosol)

391. anteisopentadecanoyl-lipoteichoic acid synthesis (n=24), linked, unsubstituted, EC 2.7.8.12
   24 CDPglycerol + Diglucosyl-1,2 dianteisopentadecanoylglycerol -> 24 CMP + Anteisopentadecanoyllipoteichoic acid (n=24), linked, unsubstituted  (cytosol)

392. isohexadecanoyl-lipoteichoic acid synthesis (n=24), linked, unsubstituted, EC 2.7.8.12
   24 CDPglycerol + Diglucosyl-1,2 diisohexadecanoylglycerol -> 24 CMP + Isohexadecanoyllipoteichoic acid (n=24), linked, unsubstituted  (cytosol)

393. fatty-acid--CoA ligase (Iso-C14:0), EC 6.2.1.3
   ATP + CoA + H+ + fa1 -> PPi + AMP + Iso-C14:0 CoA  (cytosol)

394. fatty-acid--CoA ligase (anteiso-C15:0), EC 6.2.1.3
   ATP + CoA + H+ + fa4 -> PPi + AMP + Anteiso-C15:0 CoA  (cytosol)

395. fatty-acid--CoA ligase (Iso-C15:0), EC 6.2.1.3
   ATP + CoA + H+ + fa3 -> PPi + AMP + Iso-C15:0 CoA  (cytosol)

396. fatty-acid--CoA ligase (Iso-C16:0), EC 6.2.1.3
   ATP + CoA + H+ + fa6 -> PPi + AMP + Iso-C16:0 CoA  (cytosol)

397. fatty-acid--CoA ligase (anteiso-C17:0), EC 6.2.1.3
   ATP + CoA + H+ + fa12 -> PPi + AMP + Anteiso-C17:0 CoA  (cytosol)

398. fatty-acid--CoA ligase (Iso-C17:0), EC 6.2.1.3
   ATP + CoA + H+ + fa11 -> PPi + AMP + Iso-C17:0 CoA  (cytosol)

399. Ferrochelatase
   Protoporphyrin + Iron(II) mycobactin T <-> Heme + 2 H+ + mycobactin T  (cytosol)

400. ferrochelatase
   Fe2+ + Protoporphyrin <-> Heme + 2 H+  (cytosol)

401. Mycobactin Fe transfer
   Iron(II) mycobactin T <-> Fe2+ + mycobactin T  (cytosol)

402. S-Adenosyl-L-methionine:tRNA (guanine-N1-)-methyltransferase, EC 2.1.1.31
   S-Adenosyl-L-methionine + tRNA guanine -> S-Adenosyl-homocysteine + H+ + tRNA containing N1-methylguanine  (cytosol)

403. S-Adenosyl-L-methionine:tRNA (guanine-N7-)-methyltransferase, EC 2.1.1.33
   S-Adenosyl-L-methionine + tRNA guanine -> S-Adenosyl-homocysteine + tRNA containing N7-methylguanine  (cytosol)

404. rxn11599, EC 3.5.2.6
   H2O + Penicillin G -> H+ + Benzylpenicilloic acid  (cytosol)

405. Choline:(PQQ) 1-oxidoreductase, EC 1.1.99.1
   Pyrroloquinoline-quinone + Choline -> Betaine aldehyde + PQQH2  (cytosol)

406. (3R)-3-Hydroxyacyl-CoA:NADP+ oxidoreductase, EC 1.1.1.36
   NADPH + H+ + 3-Oxodecanoyl-CoA <-> NADP + (R)-Hydroxydecanoyl-CoA  (cytosol)

407. (R)-Hydroxyacyl-CoA:NADP oxidoreductase, EC 1.1.1.36
   NADPH + H+ + 3-Oxododecanoyl-CoA <-> NADP + (R)-3-Hydroxydodecanoyl-CoA  (cytosol)

408. (3R)-3-Hydroxyacyl-CoA:NADP+ oxidoreductase, EC 1.1.1.36
   NADPH + H+ + 3-Oxotetradecanoyl-CoA <-> NADP + (R)-3-hydroxytetradecanoyl-coa  (cytosol)

409. (3R)-3-Hydroxyacyl-CoA:NADP+ oxidoreductase, EC 1.1.1.36
   NADPH + H+ + 3-Oxohexanoyl-CoA <-> NADP + (R)-Hydroxyhexanoyl-CoA  (cytosol)

410. (3R)-3-Hydroxyacyl-CoA:NADP+ oxidoreductase, EC 1.1.1.36
   NADPH + H+ + 3-Oxooctanoyl-CoA <-> NADP + (R)-Hydroxyoctanoyl-CoA  (cytosol)

411. adenine phosphoribosyltransferase, EC 2.4.2.7
   PPi + AICAR <-> PRPP + C04051  (cytosol)

412. 3-Hydroxybutyryl-CoA-hydratase
   H2O + Crotonyl-CoA <-> 3-Hydroxybutyryl-CoA  (cytosol)

413. 3-Hydroxybutyryl-CoA-reductase
   NAD + 3-Hydroxybutyryl-CoA <-> NADH + H+ + Acetoacetyl-CoA  (cytosol)

414. ferredoxin-NADP reductase, EC 1.18.1.2
   NADP + H+ + ferrodoxin (reduced form 4:2) <-> NADPH + ferrodoxin (oxidized form 4:2)  (cytosol)

415. NADH dehydrogenase (methylmenaquinone7 & no proton), EC 1.6.99.3
   NADH + H+ + methylmenaquinone 7 -> NAD + methymenaquinol 7  (cytosol)

416. Peptidoglycan subunit synthesis
   2 Undecaprenyl-diphospho-N-acetylmuramoyl--N-acetylglucosamine-L-ala-D-glu-meso-2-6-diaminopimeloyl-D-ala-D-ala -> 2 H+ + 2 Bactoprenyl diphosphate + two linked disacharide pentapeptide murein units (uncrosslinked, middle of chain)  (cytosol)

417. [enzyme]-S-sulfanylcysteine:tRNA-uridine sulfurtransferase(ATP-hydrolysing), EC 2.8.1.4
   ATP + tRNA uridine + C15812 <-> PPi + AMP + C15811 + tRNA containing s2U  (cytosol)

418. Alditol:NAD+ 1-oxidoreductase, EC 1.1.1.21
   NADH + H+ + Aldose -> NAD + Alditol  (cytosol)

419. Alditol:NADP+ 1-oxidoreductase, EC 1.1.1.21
   NADP + Alditol <-> NADPH + H+ + Aldose  (cytosol)

420. indolepyruvate ferredoxin oxidoreductase (hydroxyphenylpyvurate)
   CoA + p-hydroxyphenylpyruvate + 2 ferredoxin (oxidized) 2[4Fe-4S] <-> CO2 + H+ + 4-Hydroxyphenylacetyl-CoA + 2 ferredoxin (reduced) 2[4Fe-4S]  (cytosol)

421. Ech Hydrogenase
   ferredoxin (reduced) 2[4Fe-4S] <-> ferredoxin (oxidized) 2[4Fe-4S]  (cytosol)